One subsystem of AGORA2 Salmonella enterica subsp enterica serovar Agona str SH08SF124, a genome-scale metabolic model of Salmonella enterica subsp enterica serovar Agona str SH08SF124, version 2.01: 206 reactions and 68 genes (part 1 of 2).

1. 2-Acyl-1-(1-alkenyl)-sn-glycero-3-phosphate hydrolase
   2-Acyl-1-(1-Alkenyl)-Sn-Glycero-3-Phosphate + Water ⇌ 1-Alkenyl-2-acylglycerol + 2 proton + hydrogenphosphate  (cytosol)
   Genes: WP_000830109.1

2. CDPcholine:1-alkenyl-2-acylglycerol cholinephosphotransferase
   1-Alkenyl-2-acylglycerol + CDPcholine ⇌ Choline plasmalogen + CMP + proton  (cytosol)
   Genes: WP_000040012.1

3. 1-Alkyl-2-acylglycerol: choline phosphotransferase
   1-alkyl 2-acylglycerol + CDPcholine ⇌ 1-alkyl 2-acylglycerol 3-phosphocholine + CMP + Water + proton  (cytosol)
   Genes: WP_000052221.1

4. Acetyl-CoA:1-alkyl-sn-glycero-3-phosphate 2-O-acetyltransferase
   1-alkyl-sn-glycerol 3-phosphate(1-) + Acetyl-CoA + proton ⇌ 2-Acetyl-1-alkyl-sn-glycero-3-phosphate + Coenzyme A  (cytosol)
   Genes: WP_001263885.1 or F514_RS33170

5. 14-methyl-hexa-decanoyl-ACP[acyl-carrier-protein] transferase, EC 2.3.1.180
   14-methyl-hexa-decanoyl-ACP + Coenzyme A ⇌ acyl carrier protein + fa12coa,Anteiso-C17:0 CoA Anteisoheptadecanoyl-CoA  (cytosol)
   Genes: F514_RS32630

6. 2-methylbutanoyl-CoA[acyl-carrier-protein] transferase, EC 2.3.1.180
   2-methylbutanoyl-CoA(4-) + acyl carrier protein ⇌ 2-methylbutanoyl-ACP,2-methylbutyryl-ACP + Coenzyme A  (cytosol)
   Genes: F514_RS32630

7. 12-methyl-tetra-decanoyl-ACP[acyl-carrier-protein] transferase, EC 2.3.1.180
   12-methyl-tetra-decanoyl-ACP + Coenzyme A ⇌ acyl carrier protein + fa4coa,Anteiso-C15:0 CoA Anteisopentadecanoyl-CoA  (cytosol)
   Genes: F514_RS32630

8. 2-methylpropionyl-CoA[acyl-carrier-protein] transferase, EC 2.3.1.180
   acyl carrier protein + isobutyryl-CoA(4-) ⇌ 2-methylpropionyl-ACP,isobutyryl-ACP + Coenzyme A  (cytosol)
   Genes: F514_RS32630

9. 14-methyl-pentadecanoyl-ACP[acyl-carrier-protein] transferase, EC 2.3.1.180
   14-methyl-pentadecanoyl-ACP + Coenzyme A ⇌ acyl carrier protein + fa6coa,Iso-C16:0 CoA Isohexadecanoyl-CoA  (cytosol)
   Genes: F514_RS32630

10. 15-methyl-hexa-decanoyl-ACP[acyl-carrier-protein] transferase, EC 2.3.1.180
   15-methyl-hexa-decanoyl-ACP + Coenzyme A ⇌ acyl carrier protein + fa11coa, Iso-C17:0 CoA Isoheptadecanoyl-CoA  (cytosol)
   Genes: F514_RS32630

11. 13-methyl-tetra-decanoyl-ACP[acyl-carrier-protein] transferase, EC 2.3.1.180
   13-methyl-tetra-decanoyl-ACP + Coenzyme A ⇌ acyl carrier protein + fa3coa,Iso-C15:0 CoA Isopentadecanoyl-CoA  (cytosol)
   Genes: F514_RS32630

12. 12-methyl-tridecanoyl-ACP[acyl-carrier-protein] transferase, EC 2.3.1.180
   12-methyl-tridecanoyl-ACP + Coenzyme A ⇌ acyl carrier protein + fa1coa,Iso-C14:0 CoA Isotetradecanoyl-CoA  (cytosol)
   Genes: F514_RS32630

13. 3-methylbutanoyl-CoA[acyl-carrier-protein] transferase, EC 2.3.1.180
   acyl carrier protein + Isovaleryl-CoA ⇌ 3-methylbutanoyl-ACP,isovaleryl-ACP + Coenzyme A  (cytosol)
   Genes: F514_RS32630

14. hexadecanoyl-ACP[acyl-carrier-protein] transferase, EC 2.3.1.180
   Coenzyme A + Palmitoyl-ACP (n-C16:0ACP) ⇌ acyl carrier protein + Palmitoyl-CoA (n-C16:0CoA)  (cytosol)
   Genes: F514_RS32630

15. stearyl-ACP[acyl-carrier-protein] transferase, EC 2.3.1.180
   Coenzyme A + Octadecanoyl-ACP (n-C18:0ACP) ⇌ acyl carrier protein + Stearoyl-CoA (n-C18:0CoA)  (cytosol)
   Genes: F514_RS32630

16. tetradecanoyl-ACP[acyl-carrier-protein] transferase, EC 2.3.1.180
   Coenzyme A + Myristoyl-ACP (n-C14:0ACP) ⇌ acyl carrier protein + Tetradecanoyl-CoA (n-C14:0CoA)  (cytosol)
   Genes: F514_RS32630

17. myristoyl-1-acylglycerol-3-phosphate O-acyltransferase, EC 2.3.1.51
   1-tetradecanoyl-sn-glycerol 3-phosphate + Tetradecanoyl-CoA (n-C14:0CoA) → Coenzyme A + 1,2-ditetradecanoyl-sn-glycerol 3-phosphate  (cytosol)
   Genes: F514_RS44225 or WP_000965730.1

18. CDP-diacylglycerol synthetase (n-C14:0), EC 2.7.7.41
   CTP + proton + 1,2-ditetradecanoyl-sn-glycerol 3-phosphate → CDP-1,2-ditetradecanoylglycerol + Diphosphate  (cytosol)
   Genes: F514_RS31165 or WP_000922422.1

19. CDP-Diacylglycerol pyrophostatase (n-C14:0), EC 3.6.1.26
   CDP-1,2-ditetradecanoylglycerol + Water → CMP + 2 proton + 1,2-ditetradecanoyl-sn-glycerol 3-phosphate  (cytosol)
   Genes: F514_RS37370 or WP_000750756.1

20. Phosphatidylglycerol synthase (n-C14:0), EC 2.7.8.5
   CDP-1,2-ditetradecanoylglycerol + Glycerol 3-phosphate → CMP + proton + Phosphatidylglycerophosphate (ditetradecanoyl, n-C14:0)  (cytosol)
   Genes: F514_RS36340 or WP_001160192.1

21. phosphatidylglycerol phosphate phosphatase (n-C14:0), EC 3.1.3.27
   Water + Phosphatidylglycerophosphate (ditetradecanoyl, n-C14:0) → Phosphatidylglycerol (ditetradecanoyl, n-C14:0) + hydrogenphosphate  (cytosol)
   Genes: (WP_000154063.1 or F514_RS38250) or (WP_000948651.1 or F514_RS35205)

22. myristoyl-cardiolipin synthase, EC 2.7.8.-
   2 Phosphatidylglycerol (ditetradecanoyl, n-C14:0) ⇌ cardiolipin (tetratetradecanoyl, n-C14:0) + Glycerol  (cytosol)
   Genes: F514_RS35345 or F514_RS25405

23. palmitoyl-cardiolipin synthase, EC 2.7.8.-
   2 Phosphatidylglycerol (dihexadecanoyl, n-C16:0) ⇌ cardiolipin (tetrahexadecanoyl, n-C16:0) + Glycerol  (cytosol)
   Genes: F514_RS25405 or F514_RS35345

24. stearoyl-cardiolipin synthase, EC 2.7.8.-
   2 Phosphatidylglycerol (dioctadecanoyl, n-C18:0) ⇌ cardiolipin (tetraoctadecanoyl, n-C18:0) + Glycerol  (cytosol)
   Genes: F514_RS25405 or F514_RS35345

25. anteisopentadecanoyl-cardiolipin synthase, EC 2.7.8.-
   2 Phosphatidylglycerol (12-methyl-tetradecanoyl, anteiso-C15) ⇌ cardiolipin (12-methyl-tetradecanoyl, anteiso-C15) + Glycerol  (cytosol)
   Genes: F514_RS25405 or F514_RS35345

26. anteisoheptadecanoyl-cardiolipin synthase, EC 2.7.8.-
   2 Phosphatidylglycerol (14-methyl-hexadecanoyl, anteiso-C17) ⇌ cardiolipin (14-methyl-hexadecanoyl, anteiso-C17) + Glycerol  (cytosol)
   Genes: F514_RS25405 or F514_RS35345

27. isotetradecanoyl-cardiolipin synthase, EC 2.7.8.-
   2 Phosphatidylglycerol (12-methyltridecanoyl, iso-C14) ⇌ cardiolipin (12-methyl-tridecanoyl, iso-C14) + Glycerol  (cytosol)
   Genes: F514_RS35345 or F514_RS25405

28. isopentadecanoyl-cardiolipin synthase, EC 2.7.8.-
   2 Phosphatidylglycerol (13-methyltetradecanoyl, iso-C15) ⇌ cardiolipin (13-methyl-tetradecanoyl, iso-C15) + Glycerol  (cytosol)
   Genes: F514_RS35345 or F514_RS25405

29. isohexadecanoyl-cardiolipin synthase, EC 2.7.8.-
   2 Phosphatidylglycerol (14-methylpentadecanoyl, iso-C16) ⇌ cardiolipin (14-methyl-pentadecanoyl, iso-C16) + Glycerol  (cytosol)
   Genes: F514_RS25405 or F514_RS35345

30. isoheptadecanoyl-cardiolipin synthase, EC 2.7.8.-
   2 Phosphatidylglycerol (15-methyl-hexadecanoyl, iso-C17) ⇌ cardiolipin (15-methyl-hexadecanoyl, iso-C17) + Glycerol  (cytosol)
   Genes: F514_RS35345 or F514_RS25405

31. Glycerol dehydrogenase, EC 1.1.1.6
   Glycerol + Nicotinamide adenine dinucleotide → glycerone + proton + Nicotinamide adenine dinucleotide - reduced  (cytosol)
   Genes: (WP_000258843.1 or F514_RS37585 or F514_RS39090 or WP_000374043.1 or F514_RS42370) or (WP_000374043.1 or F514_RS42370 or WP_000258843.1 or F514_RS37585 or F514_RS39090)

32. Glycerol Kinase, EC 2.7.1.30
   ATP + Glycerol → ADP + Glycerol 3-phosphate + proton  (cytosol)
   Genes: WP_000136808.1 or F514_RS37475

33. glycerol-3-phosphate acyltransferase (C12:0), EC 2.3.1.15
   Dodecanoyl-ACP (n-C12:0ACP) + Glycerol 3-phosphate → 1-acyl-sn-glycerol 3-phosphate(2-) + acyl carrier protein  (cytosol)
   Genes: (F514_RS27410 or WP_001272784.1) or (F514_RS46895 and F514_RS32620)

34. 1-tetradecanoyl-sn-glycerol 3-phosphate O-acyltransferase (n-C12:0), EC 2.3.1.51
   1-acyl-sn-glycerol 3-phosphate(2-) + Dodecanoyl-ACP (n-C12:0ACP) → acyl carrier protein + 1,2-didodecanoyl-sn-glycerol 3-phosphate  (cytosol)
   Genes: WP_000965730.1 or F514_RS44225

35. CDP-diacylglycerol synthetase (n-C12:0), EC 2.7.7.41
   CTP + proton + 1,2-didodecanoyl-sn-glycerol 3-phosphate → CDP-1,2-didodecanoylglycerol + Diphosphate  (cytosol)
   Genes: WP_000922422.1 or F514_RS31165

36. CDP-Diacylglycerol pyrophostatase (n-C12:0), EC 3.6.1.26
   CDP-1,2-didodecanoylglycerol + Water → CMP + 2 proton + 1,2-didodecanoyl-sn-glycerol 3-phosphate  (cytosol)
   Genes: F514_RS37370 or WP_000750756.1

37. Phosphatidylglycerol synthase (n-C12:0), EC 2.7.8.5
   CDP-1,2-didodecanoylglycerol + Glycerol 3-phosphate → CMP + proton + Phosphatidylglycerophosphate (didodecanoyl, n-C12:0)  (cytosol)
   Genes: F514_RS36340 or WP_001160192.1

38. phosphatidylglycerol phosphate phosphatase (n-C14:0), EC 3.1.3.27
   Water + Phosphatidylglycerophosphate (didodecanoyl, n-C12:0) → Phosphatidylglycerol (didodecanoyl, n-C12:0) + hydrogenphosphate  (cytosol)
   Genes: (F514_RS38250 or WP_000154063.1) or (WP_000948651.1 or F514_RS35205)

39. Phosphatidylserine syntase (n-C12:0), EC 2.7.8.8
   CDP-1,2-didodecanoylglycerol + L-serine → CMP + proton + phosphatidylserine (didodecanoyl, n-C12:0)  (cytosol)
   Genes: F514_RS29345

40. Phosphatidylserine decarboxylase (n-C12:0), EC 4.1.1.65
   proton + phosphatidylserine (didodecanoyl, n-C12:0) → Carbon dioxide + phosphatidylethanolamine (didodecanoyl, n-C12:0)  (cytosol)
   Genes: F514_RS28550

41. Lysophospholipase L1 (2-acylglycerophosphotidate, n-C12:0), EC 3.1.1.5
   1-acyl-sn-glycerol 3-phosphate(2-) + Water → laurate + Glycerol 3-phosphate + proton  (cytosol)
   Genes: WP_000487685.1 or F514_RS27825

42. glycerol-3-phosphate acyltransferase (C14:0), EC 2.3.1.15
   Glycerol 3-phosphate + Myristoyl-ACP (n-C14:0ACP) → 1-tetradecanoyl-sn-glycerol 3-phosphate + acyl carrier protein  (cytosol)
   Genes: (WP_001272784.1 or F514_RS27410) or (F514_RS46895 and F514_RS32620)

43. 1-tetradecanoyl-sn-glycerol 3-phosphate O-acyltransferase (n-C14:0), EC 2.3.1.51
   1-tetradecanoyl-sn-glycerol 3-phosphate + Myristoyl-ACP (n-C14:0ACP) → acyl carrier protein + 1,2-ditetradecanoyl-sn-glycerol 3-phosphate  (cytosol)
   Genes: WP_000965730.1 or F514_RS44225

44. Lysophospholipase L1 (2-acylglycerophosphotidate, n-C14:0), EC 3.1.1.5
   1-tetradecanoyl-sn-glycerol 3-phosphate + Water → Glycerol 3-phosphate + proton + tetradecanoate (n-C14:0)  (cytosol)
   Genes: F514_RS27825 or WP_000487685.1

45. glycerol-3-phosphate acyltransferase (C14:1), EC 2.3.1.15
   Glycerol 3-phosphate + cis-tetradec-7-enoyl-[acyl-carrier protein] (n-C14:1) → 1-tetradec-7-enoyl-sn-glycerol 3-phosphate + acyl carrier protein  (cytosol)
   Genes: (WP_001272784.1 or F514_RS27410) or (F514_RS46895 and F514_RS32620)

46. 1-tetradec-7-enoyl-sn-glycerol 3-phosphate O-acyltransferase (n-C14:1), EC 2.3.1.51
   1-tetradec-7-enoyl-sn-glycerol 3-phosphate + cis-tetradec-7-enoyl-[acyl-carrier protein] (n-C14:1) → acyl carrier protein + 1,2-ditetradec-7-enoyl-sn-glycerol 3-phosphate  (cytosol)
   Genes: F514_RS44225 or WP_000965730.1

47. CDP-diacylglycerol synthetase (n-C14:1), EC 2.7.7.41
   CTP + proton + 1,2-ditetradec-7-enoyl-sn-glycerol 3-phosphate → CDP-1,2-ditetradec-7-enoylglycerol + Diphosphate  (cytosol)
   Genes: WP_000922422.1 or F514_RS31165

48. CDP-Diacylglycerol pyrophostatase (n-C14:1), EC 3.6.1.26
   CDP-1,2-ditetradec-7-enoylglycerol + Water → CMP + 2 proton + 1,2-ditetradec-7-enoyl-sn-glycerol 3-phosphate  (cytosol)
   Genes: WP_000750756.1 or F514_RS37370

49. Phosphatidylglycerol synthase (n-C14:1), EC 2.7.8.5
   CDP-1,2-ditetradec-7-enoylglycerol + Glycerol 3-phosphate → CMP + proton + Phosphatidylglycerophosphate (ditetradec-7-enoyl, n-C14:1)  (cytosol)
   Genes: WP_001160192.1 or F514_RS36340

50. phosphatidylglycerol phosphate phosphatase (n-C14:1), EC 3.1.3.27
   Water + Phosphatidylglycerophosphate (ditetradec-7-enoyl, n-C14:1) → Phosphatidylglycerol (ditetradec-7-enoyl, n-C14:1) + hydrogenphosphate  (cytosol)
   Genes: (WP_000154063.1 or F514_RS38250) or (WP_000948651.1 or F514_RS35205)

51. Phosphatidylserine syntase (n-C14:1), EC 2.7.8.8
   CDP-1,2-ditetradec-7-enoylglycerol + L-serine → CMP + proton + phosphatidylserine (ditetradec-7-enoyl, n-C14:1)  (cytosol)
   Genes: F514_RS29345

52. Phosphatidylserine decarboxylase (n-C14:1), EC 4.1.1.65
   proton + phosphatidylserine (ditetradec-7-enoyl, n-C14:1) → Carbon dioxide + phosphatidylethanolamine (ditetradec-7-enoyl, n-C14:1)  (cytosol)
   Genes: F514_RS28550

53. Lysophospholipase L1 (2-acylglycerophosphotidate, n-C14:1), EC 3.1.1.5
   1-tetradec-7-enoyl-sn-glycerol 3-phosphate + Water → Glycerol 3-phosphate + proton + tetradecenoate (n-C14:1)  (cytosol)
   Genes: F514_RS27825 or WP_000487685.1

54. glycerol-3-phosphate acyltransferase (C16:0), EC 2.3.1.15
   Glycerol 3-phosphate + Palmitoyl-ACP (n-C16:0ACP) → 1-hexadecanoyl-sn-glycerol 3-phosphate + acyl carrier protein  (cytosol)
   Genes: (F514_RS27410 or WP_001272784.1) or (F514_RS32620 and F514_RS46895)

55. palmitoyl-1-acylglycerol-3-phosphate O-acyltransferase, EC 2.3.1.51
   1-hexadecanoyl-sn-glycerol 3-phosphate + Palmitoyl-CoA (n-C16:0CoA) → Coenzyme A + 1,2-dihexadecanoyl-sn-glycerol 3-phosphate  (cytosol)
   Genes: WP_000965730.1 or F514_RS44225

56. CDP-diacylglycerol synthetase (n-C16:0), EC 2.7.7.41
   CTP + proton + 1,2-dihexadecanoyl-sn-glycerol 3-phosphate → CDP-1,2-dihexadecanoylglycerol + Diphosphate  (cytosol)
   Genes: F514_RS31165 or WP_000922422.1

57. CDP-Diacylglycerol pyrophostatase (n-C16:0), EC 3.6.1.26
   CDP-1,2-dihexadecanoylglycerol + Water → CMP + 2 proton + 1,2-dihexadecanoyl-sn-glycerol 3-phosphate  (cytosol)
   Genes: WP_000750756.1 or F514_RS37370

58. Phosphatidylglycerol synthase (n-C16:0), EC 2.7.8.5
   CDP-1,2-dihexadecanoylglycerol + Glycerol 3-phosphate → CMP + proton + Phosphatidylglycerophosphate (dihexadecanoyl, n-C16:0)  (cytosol)
   Genes: WP_001160192.1 or F514_RS36340

59. phosphatidylglycerol phosphate phosphatase (n-C16:0), EC 3.1.3.27
   Water + Phosphatidylglycerophosphate (dihexadecanoyl, n-C16:0) → Phosphatidylglycerol (dihexadecanoyl, n-C16:0) + hydrogenphosphate  (cytosol)
   Genes: (F514_RS38250 or WP_000154063.1) or (WP_000948651.1 or F514_RS35205)

60. Phosphatidylserine syntase (n-C16:0), EC 2.7.8.8
   CDP-1,2-dihexadecanoylglycerol + L-serine → CMP + proton + phosphatidylserine (dihexadecanoyl, n-C16:0)  (cytosol)
   Genes: F514_RS29345

61. Phosphatidylserine decarboxylase (n-C16:0), EC 4.1.1.65
   proton + phosphatidylserine (dihexadecanoyl, n-C16:0) → Carbon dioxide + phosphatidylethanolamine (dihexadecanoyl, n-C16:0)  (cytosol)
   Genes: F514_RS28550

62. 1-hexadecanoyl-sn-glycerol 3-phosphate O-acyltransferase (n-C16:0), EC 2.3.1.51
   1-hexadecanoyl-sn-glycerol 3-phosphate + Palmitoyl-ACP (n-C16:0ACP) → acyl carrier protein + 1,2-dihexadecanoyl-sn-glycerol 3-phosphate  (cytosol)
   Genes: F514_RS44225 or WP_000965730.1

63. Lysophospholipase L1 (2-acylglycerophosphotidate, n-C16:0), EC 3.1.1.5
   1-hexadecanoyl-sn-glycerol 3-phosphate + Water → Glycerol 3-phosphate + proton + Hexadecanoate (n-C16:0)  (cytosol)
   Genes: WP_000487685.1 or F514_RS27825

64. glycerol-3-phosphate acyltransferase (C16:1), EC 2.3.1.15
   Glycerol 3-phosphate + cis-hexadec-9-enoyl-[acyl-carrier protein] (n-C16:1) → 1-hexadec-9-enoyl-sn-glycerol 3-phosphate + acyl carrier protein  (cytosol)
   Genes: (F514_RS27410 or WP_001272784.1) or (F514_RS46895 and F514_RS32620)

65. 1-hexadec-7-enoyl-sn-glycerol 3-phosphate O-acyltransferase (n-C16:1), EC 2.3.1.51
   1-hexadec-9-enoyl-sn-glycerol 3-phosphate + cis-hexadec-9-enoyl-[acyl-carrier protein] (n-C16:1) → acyl carrier protein + 1,2-dihexadec-9-enoyl-sn-glycerol 3-phosphate  (cytosol)
   Genes: F514_RS44225 or WP_000965730.1

66. CDP-diacylglycerol synthetase (n-C16:1), EC 2.7.7.41
   CTP + proton + 1,2-dihexadec-9-enoyl-sn-glycerol 3-phosphate → CDP-1,2-dihexadec-9-enoylglycerol + Diphosphate  (cytosol)
   Genes: WP_000922422.1 or F514_RS31165

67. CDP-Diacylglycerol pyrophostatase (n-C16:1), EC 3.6.1.26
   CDP-1,2-dihexadec-9-enoylglycerol + Water → CMP + 2 proton + 1,2-dihexadec-9-enoyl-sn-glycerol 3-phosphate  (cytosol)
   Genes: F514_RS37370 or WP_000750756.1

68. Phosphatidylglycerol synthase (n-C16:1), EC 2.7.8.5
   CDP-1,2-dihexadec-9-enoylglycerol + Glycerol 3-phosphate → CMP + proton + Phosphatidylglycerophosphate (dihexadec-9-enoyl, n-C16:1)  (cytosol)
   Genes: F514_RS36340 or WP_001160192.1

69. phosphatidylglycerol phosphate phosphatase (n-C16:1), EC 3.1.3.27
   Water + Phosphatidylglycerophosphate (dihexadec-9-enoyl, n-C16:1) → Phosphatidylglycerol (dihexadec-9-enoyl, n-C16:1) + hydrogenphosphate  (cytosol)
   Genes: (WP_000154063.1 or F514_RS38250) or (F514_RS35205 or WP_000948651.1)

70. Phosphatidylserine syntase (n-C16:1), EC 2.7.8.8
   CDP-1,2-dihexadec-9-enoylglycerol + L-serine → CMP + proton + phosphatidylserine (dihexadec-9-enoyl, n-C16:1)  (cytosol)
   Genes: F514_RS29345

71. Phosphatidylserine decarboxylase (n-C16:1), EC 4.1.1.65
   proton + phosphatidylserine (dihexadec-9-enoyl, n-C16:1) → Carbon dioxide + phosphatidylethanolamine (dihexadec-9enoyl, n-C16:1)  (cytosol)
   Genes: F514_RS28550

72. Lysophospholipase L1 (2-acylglycerophosphotidate, n-C16:1), EC 3.1.1.5
   1-hexadec-9-enoyl-sn-glycerol 3-phosphate + Water → Glycerol 3-phosphate + proton + Hexadecenoate (n-C16:1)  (cytosol)
   Genes: F514_RS27825 or WP_000487685.1

73. glycerol-3-phosphate acyltransferase (C18:0), EC 2.3.1.15
   Glycerol 3-phosphate + Octadecanoyl-ACP (n-C18:0ACP) → 1-octadecanoyl-sn-glycerol 3-phosphate + acyl carrier protein  (cytosol)
   Genes: (WP_001272784.1 or F514_RS27410) or (F514_RS32620 and F514_RS46895)

74. stearoyl-1-acylglycerol-3-phosphate O-acyltransferase, EC 2.3.1.51
   1-octadecanoyl-sn-glycerol 3-phosphate + Stearoyl-CoA (n-C18:0CoA) → Coenzyme A + 1,2-dioctadecanoyl-sn-glycerol 3-phosphate  (cytosol)
   Genes: WP_000965730.1 or F514_RS44225

75. CDP-diacylglycerol synthetase (n-C18:0), EC 2.7.7.41
   CTP + proton + 1,2-dioctadecanoyl-sn-glycerol 3-phosphate → CDP-1,2-dioctadecanoylglycerol + Diphosphate  (cytosol)
   Genes: F514_RS31165 or WP_000922422.1

76. CDP-Diacylglycerol pyrophostatase (n-C18:0), EC 3.6.1.26
   CDP-1,2-dioctadecanoylglycerol + Water → CMP + 2 proton + 1,2-dioctadecanoyl-sn-glycerol 3-phosphate  (cytosol)
   Genes: WP_000750756.1 or F514_RS37370

77. Phosphatidylglycerol synthase (n-C18:0), EC 2.7.8.5
   CDP-1,2-dioctadecanoylglycerol + Glycerol 3-phosphate → CMP + proton + Phosphatidylglycerophosphate (dioctadecanoyl, n-C18:0)  (cytosol)
   Genes: F514_RS36340 or WP_001160192.1

78. phosphatidylglycerol phosphate phosphatase (n-C18:0), EC 3.1.3.27
   Water + Phosphatidylglycerophosphate (dioctadecanoyl, n-C18:0) → Phosphatidylglycerol (dioctadecanoyl, n-C18:0) + hydrogenphosphate  (cytosol)
   Genes: (F514_RS38250 or WP_000154063.1) or (WP_000948651.1 or F514_RS35205)

79. Phosphatidylserine syntase (n-C18:0), EC 2.7.8.8
   CDP-1,2-dioctadecanoylglycerol + L-serine → CMP + proton + phosphatidylserine (dioctadecanoyl, n-C18:0)  (cytosol)
   Genes: F514_RS29345

80. Phosphatidylserine decarboxylase (n-C18:0), EC 4.1.1.65
   proton + phosphatidylserine (dioctadecanoyl, n-C18:0) → Carbon dioxide + phosphatidylethanolamine (dioctadecanoyl, n-C18:0)  (cytosol)
   Genes: F514_RS28550

81. 1-octadecanoyl-sn-glycerol 3-phosphate O-acyltransferase (n-C18:0), EC 2.3.1.51
   1-octadecanoyl-sn-glycerol 3-phosphate + Octadecanoyl-ACP (n-C18:0ACP) → acyl carrier protein + 1,2-dioctadecanoyl-sn-glycerol 3-phosphate  (cytosol)
   Genes: WP_000965730.1 or F514_RS44225

82. Lysophospholipase L1 (2-acylglycerophosphotidate, n-C18:0), EC 3.1.1.5
   1-octadecanoyl-sn-glycerol 3-phosphate + Water → Glycerol 3-phosphate + proton + octadecanoate (n-C18:0)  (cytosol)
   Genes: WP_000487685.1 or F514_RS27825

83. glycerol-3-phosphate acyltransferase (C18:1), EC 2.3.1.15
   Glycerol 3-phosphate + cis-octadec-11-enoyl-[acyl-carrier protein] (n-C18:1) → 1-octadec-11-enoyl-sn-glycerol 3-phosphate + acyl carrier protein  (cytosol)
   Genes: (F514_RS27410 or WP_001272784.1) or (F514_RS46895 and F514_RS32620)

84. 1-octadec-7-enoyl-sn-glycerol 3-phosphate O-acyltransferase (n-C18:1), EC 2.3.1.51
   1-octadec-11-enoyl-sn-glycerol 3-phosphate + cis-octadec-11-enoyl-[acyl-carrier protein] (n-C18:1) → acyl carrier protein + 1,2-dioctadec-11-enoyl-sn-glycerol 3-phosphate  (cytosol)
   Genes: F514_RS44225 or WP_000965730.1

85. CDP-diacylglycerol synthetase (n-C18:1), EC 2.7.7.41
   CTP + proton + 1,2-dioctadec-11-enoyl-sn-glycerol 3-phosphate → CDP-1,2-dioctadec-11-enoylglycerol + Diphosphate  (cytosol)
   Genes: WP_000922422.1 or F514_RS31165

86. CDP-Diacylglycerol pyrophostatase (n-C18:1), EC 3.6.1.26
   CDP-1,2-dioctadec-11-enoylglycerol + Water → CMP + 2 proton + 1,2-dioctadec-11-enoyl-sn-glycerol 3-phosphate  (cytosol)
   Genes: F514_RS37370 or WP_000750756.1

87. Phosphatidylglycerol synthase (n-C18:1), EC 2.7.8.5
   CDP-1,2-dioctadec-11-enoylglycerol + Glycerol 3-phosphate → CMP + proton + Phosphatidylglycerophosphate (dioctadec-11-enoyl, n-C18:1)  (cytosol)
   Genes: F514_RS36340 or WP_001160192.1

88. phosphatidylglycerol phosphate phosphatase (n-C18:1), EC 3.1.3.27
   Water + Phosphatidylglycerophosphate (dioctadec-11-enoyl, n-C18:1) → Phosphatidylglycerol (dioctadec-11-enoyl, n-C18:1) + hydrogenphosphate  (cytosol)
   Genes: (F514_RS38250 or WP_000154063.1) or (WP_000948651.1 or F514_RS35205)

89. Phosphatidylserine syntase (n-C18:1), EC 2.7.8.8
   CDP-1,2-dioctadec-11-enoylglycerol + L-serine → CMP + proton + phosphatidylserine (dioctadec-11-enoyl, n-C18:1)  (cytosol)
   Genes: F514_RS29345

90. Phosphatidylserine decarboxylase (n-C18:1), EC 4.1.1.65
   proton + phosphatidylserine (dioctadec-11-enoyl, n-C18:1) → Carbon dioxide + phosphatidylethanolamine (dioctadec-11-enoyl, n-C18:1)  (cytosol)
   Genes: F514_RS28550

91. Lysophospholipase L1 (2-acylglycerophosphotidate, n-C18:1), EC 3.1.1.5
   1-octadec-11-enoyl-sn-glycerol 3-phosphate + Water → Glycerol 3-phosphate + proton + octadecenoate (n-C18:1)  (cytosol)
   Genes: F514_RS27825 or WP_000487685.1

92. anteisopentadecanoyl-glycerol-3-phosphate O-acyltransferase, EC 2.3.1.15
   fa4coa,Anteiso-C15:0 CoA Anteisopentadecanoyl-CoA + Glycerol 3-phosphate + proton → 1-anteisopentadecanoyl-sn-glycerol 3-phosphate (12-methyl-tetradecanoyl, anteiso-C15) + Coenzyme A  (cytosol)
   Genes: (F514_RS27410 or WP_001272784.1) or (F514_RS32620 and F514_RS46895)

93. anteisopentadecanoyl-1-acylglycerol-3-phosphate O-acyltransferase, EC 2.3.1.51
   1-anteisopentadecanoyl-sn-glycerol 3-phosphate (12-methyl-tetradecanoyl, anteiso-C15) + fa4coa,Anteiso-C15:0 CoA Anteisopentadecanoyl-CoA → Coenzyme A + proton + 1,2-dianteisopentadecanoyl-sn-glycerol 3-phosphate (12-methyl-tetradecanoyl, anteiso-C15)  (cytosol)
   Genes: WP_000965730.1 or F514_RS44225

94. anteisopentadecanoyl-phosphatidate cytidylyltransferase, EC 2.7.7.41
   CTP + proton + 1,2-dianteisopentadecanoyl-sn-glycerol 3-phosphate (12-methyl-tetradecanoyl, anteiso-C15) → CDP-1,2-dianteisopentadecanoylglycerol (12-methyl-tetradecanoyl, anteiso-C15) + Diphosphate  (cytosol)
   Genes: WP_000922422.1 or F514_RS31165

95. anteisopentadecanoyl-CDPdiacylglycerolsn-glycerol-3-phosphate 3-phosphatidyltransferase, EC 2.7.8.5
   CDP-1,2-dianteisopentadecanoylglycerol (12-methyl-tetradecanoyl, anteiso-C15) + Glycerol 3-phosphate → CMP + proton + Phosphatidylglycerophosphate (12-methyl-tetradecanoyl, anteiso-C15)  (cytosol)
   Genes: WP_001160192.1 or F514_RS36340

96. anteisopentadecanoyl-Phosphatidylglycerophosphate phosphohydrolase, EC 3.1.3.27
   Water + Phosphatidylglycerophosphate (12-methyl-tetradecanoyl, anteiso-C15) → Phosphatidylglycerol (12-methyl-tetradecanoyl, anteiso-C15) + hydrogenphosphate  (cytosol)
   Genes: (F514_RS38250 or WP_000154063.1) or (F514_RS35205 or WP_000948651.1)

97. anteisopentadecanoyl-CDPdiacylglycerol-serine O-phosphatidyltransferase, EC 2.7.8.8
   CDP-1,2-dianteisopentadecanoylglycerol (12-methyl-tetradecanoyl, anteiso-C15) + L-serine → CMP + proton + Phosphatidylserine (12-methyl-tetradecanoyl, anteiso-C15)  (cytosol)
   Genes: F514_RS29345

98. anteisopentadecanoyl-phosphatidylserine decarboxylase, EC 4.1.1.65
   proton + Phosphatidylserine (12-methyl-tetradecanoyl, anteiso-C15) → Carbon dioxide + Phosphatidylethanolamine (12-methyl-tetradecanoyl, anteiso-C15)  (cytosol)
   Genes: F514_RS28550

99. anteisoheptadecanoyl-glycerol-3-phosphate O-acyltransferase, EC 2.3.1.15
   fa12coa,Anteiso-C17:0 CoA Anteisoheptadecanoyl-CoA + Glycerol 3-phosphate → 1-anteisoheptadecanoyl-sn-glycerol 3-phosphate (14-methyl-hexadecanoyl, anteiso-C17) + Coenzyme A  (cytosol)
   Genes: (WP_001272784.1 or F514_RS27410) or (F514_RS46895 and F514_RS32620)

100. anteisoheptadecanoyl-1-acylglycerol-3-phosphate O-acyltransferase, EC 2.3.1.51
   1-anteisoheptadecanoyl-sn-glycerol 3-phosphate (14-methyl-hexadecanoyl, anteiso-C17) + fa12coa,Anteiso-C17:0 CoA Anteisoheptadecanoyl-CoA → Coenzyme A + 1,2-dianteisoheptadecanoyl-sn-glycerol 3-phosphate (14-methyl-hexadecanoyl, anteiso-C17)  (cytosol)
   Genes: F514_RS44225 or WP_000965730.1

101. anteisoheptadecanoyl-phosphatidate cytidylyltransferase, EC 2.7.7.41
   CTP + proton + 1,2-dianteisoheptadecanoyl-sn-glycerol 3-phosphate (14-methyl-hexadecanoyl, anteiso-C17) → CDP-1,2-dianteisoheptadecanoylglycerol (14-methyl-hexadecanoyl, anteiso-C17) + Diphosphate  (cytosol)
   Genes: WP_000922422.1 or F514_RS31165

102. anteisoheptadecanoyl-CDPdiacylglycerolsn-glycerol-3-phosphate 3-phosphatidyltransferase, EC 2.7.8.5
   CDP-1,2-dianteisoheptadecanoylglycerol (14-methyl-hexadecanoyl, anteiso-C17) + Glycerol 3-phosphate → CMP + proton + Phosphatidylglycerophosphate (14-methyl-hexadecanoyl, anteiso-C17)  (cytosol)
   Genes: WP_001160192.1 or F514_RS36340

103. anteisoheptadecanoyl-Phosphatidylglycerophosphate phosphohydrolase, EC 3.1.3.27
   Water + Phosphatidylglycerophosphate (14-methyl-hexadecanoyl, anteiso-C17) → Phosphatidylglycerol (14-methyl-hexadecanoyl, anteiso-C17) + hydrogenphosphate  (cytosol)
   Genes: (F514_RS38250 or WP_000154063.1) or (F514_RS35205 or WP_000948651.1)

104. anteisoheptadecanoyl-CDPdiacylglycerol-serine O-phosphatidyltransferase, EC 2.7.8.8
   CDP-1,2-dianteisoheptadecanoylglycerol (14-methyl-hexadecanoyl, anteiso-C17) + L-serine → CMP + proton + Phosphatidylserine (14-methyl-hexadecanoyl, anteiso-C17)  (cytosol)
   Genes: F514_RS29345

105. anteisoheptadecanoyl-phosphatidylserine decarboxylase, EC 4.1.1.65
   proton + Phosphatidylserine (14-methyl-hexadecanoyl, anteiso-C17) → Carbon dioxide + Phosphatidylethanolamine (14-methyl-hexadecanoyl, anteiso-C17)  (cytosol)
   Genes: F514_RS28550

Subsystem: Glycerophospholipid metabolism